One subsystem of iJO1366_heterologous (escher/escher.github.io), a genome-scale metabolic model of an organism or community that the file does not name: 218 reactions.
The model file names no subsystems; reactions are grouped by the subsystem or pathway that their identifiers have in BiGG, VMH, KEGG or MetaCyc, so a group may be only a fragment of its pathway.

- CoA + Apoprotein => ACP + Adenosine 3',5'-bisphosphate + H+ in the cytosol. Acyl-carrier protein synthase (EC 2.7.8.7), no gene assigned.
- Chorismate + L-Glutamine => L-Glutamate + 4-amino-4-deoxychorismate in the cytosol. 4-amino-4-deoxychorismate synthase (EC 2.6.1.85), no gene assigned.
- 4-amino-4-deoxychorismate => Pyruvate + H+ + 4-Aminobenzoate in the cytosol. 4-aminobenzoate synthase (EC 4.1.3.38), no gene assigned.
- 6-hydroxymethyl-dihydropterin pyrophosphate + 4-Aminobenzoate => Dihydropteroate + Diphosphate in the cytosol. Dihydropteroate synthase (EC 2.5.1.15), no gene assigned.
- ATP + L-Glutamate + Dihydropteroate => 7,8-Dihydrofolate + H+ + ADP + Phosphate in the cytosol. Dihydrofolate synthase (EC 6.3.2.12, 6.3.2.17), no gene assigned.
- H+ + NADPH + 7,8-Dihydrofolate <=> NADP+ + 5,6,7,8-Tetrahydrofolate in the cytosol. Dihydrofolate reductase (EC 1.5.1.3), no gene assigned.
- Pyruvate + H+ + Glyceraldehyde 3-phosphate => 1-deoxy-D-xylulose 5-phosphate + CO2 in the cytosol. 1-deoxy-D-xylulose 5-phosphate synthase (EC 2.2.1.7), no gene assigned.
- 1-deoxy-D-xylulose 5-phosphate + NADPH + H+ => 2-C-methyl-D-erythritol 4-phosphate + NADP+ in the cytosol. 1-deoxy-D-xylulose reductoisomerase (EC 1.1.1.267), no gene assigned.
- CTP + 2-C-methyl-D-erythritol 4-phosphate + H+ => Diphosphate + 4-(cytidine 5'-diphospho)-2-C-methyl-D-erythritol in the cytosol. 2-C-methyl-D-erythritol 4-phosphate cytidylyltransferase (EC 2.7.7.60), no gene assigned.
- 4-(cytidine 5'-diphospho)-2-C-methyl-D-erythritol + ATP => 2-phospho-4-(cytidine 5'-diphospho)-2-C-methyl-D-erythritol + H+ + ADP in the cytosol. 4-(cytidine 5'-diphospho)-2-C-methyl-D-erythritol kinase (EC 2.7.1.148), no gene assigned.
- 2-phospho-4-(cytidine 5'-diphospho)-2-C-methyl-D-erythritol => 2-C-methyl-D-erythritol 2,4-cyclodiphosphate + CMP in the cytosol. 2-C-methyl-D-erythritol 2,4-cyclodiphosphate synthase (EC 4.6.1.12), no gene assigned.
- 2-C-methyl-D-erythritol 2,4-cyclodiphosphate + 2 Flavodoxin reduced + H+ => H2O + 2 Flavodoxin semi oxidized + 1-hydroxy-2-methyl-2-(E)-butenyl 4-diphosphate in the cytosol. 2C-methyl-D-erythritol 2,4 cyclodiphosphate dehydratase, no gene assigned.
- 1-hydroxy-2-methyl-2-(E)-butenyl 4-diphosphate + H+ + NADH => H2O + Dimethylallyl diphosphate + NAD+ in the cytosol. 1-hydroxy-2-methyl-2-(E)-butenyl 4-diphosphate reductase (dmpp) (EC 1.17.1.2), no gene assigned.
- Dimethylallyl diphosphate + Isopentenyl diphosphate => Diphosphate + Geranyl diphosphate in the cytosol. Dimethylallyltranstransferase (EC 2.5.1.1), no gene assigned.
- Isopentenyl diphosphate + Geranyl diphosphate => Diphosphate + Farnesyl diphosphate in the cytosol. Geranyltranstransferase (EC 2.5.1.10), no gene assigned.
- Farnesyl diphosphate + H2O + Protoheme => Diphosphate + Heme O in the cytosol. Heme O synthase (EC 2.5.1.-), no gene assigned.
- 5 Isopentenyl diphosphate + Farnesyl diphosphate => 5 Diphosphate + All-trans-Octaprenyl diphosphate in the cytosol. Octaprenyl pyrophosphate synthase (EC 2.5.1.90), no gene assigned.
- All-trans-Octaprenyl diphosphate + H+ + 1,4-Dihydroxy-2-naphthoate => CO2 + Diphosphate + 2-Demethylmenaquinol 8 in the cytosol. 1,4-dihydroxy-2-naphthoate octaprenyltransferase (EC 2.5.1.74), no gene assigned.
- S-Adenosyl-L-methionine + 2-Demethylmenaquinol 8 => Menaquinol 8 + S-Adenosyl-L-homocysteine + H+ in the cytosol. S-adenosylmethione:2-demthylmenaquinole methyltransferase (menaquinone 8) (EC 2.1.1.163), no gene assigned.
- 4-Hydroxybenzoate + All-trans-Octaprenyl diphosphate => 3-Octaprenyl-4-hydroxybenzoate + Diphosphate in the cytosol. Hydroxybenzoate octaprenyltransferase (EC 2.5.1.39), no gene assigned.
- 3-Octaprenyl-4-hydroxybenzoate + H+ => CO2 + 2-Octaprenylphenol in the cytosol. Octaprenyl-hydroxybenzoate decarboxylase (EC 4.1.1.98), no gene assigned.
- 2-Octaprenylphenol + 0.5 O2 => 2-Octaprenyl-6-hydroxyphenol in the cytosol. 2-Octaprenylphenol hydroxylase, no gene assigned.
- 2-Octaprenyl-6-hydroxyphenol + S-Adenosyl-L-methionine => S-Adenosyl-L-homocysteine + 2-Octaprenyl-6-methoxyphenol + H+ in the cytosol. 2-octaprenyl-6-hydroxyphenol methylase (EC 2.1.1.222), no gene assigned.
- 0.5 O2 + 2-Octaprenyl-6-methoxyphenol => 2-Octaprenyl-6-methoxy-1,4-benzoquinol in the cytosol. 2-octaprenyl-6-methoxyphenol hydroxylase, no gene assigned.
- 2-Octaprenyl-6-methoxy-1,4-benzoquinol + S-Adenosyl-L-methionine => S-Adenosyl-L-homocysteine + H+ + 2-Octaprenyl-3-methyl-6-methoxy- 1,4-benzoquinol in the cytosol. 2-Octaprenyl-6-methoxy-benzoquinol methylase (EC 2.1.1.201), no gene assigned.
- 0.5 O2 + 2-Octaprenyl-3-methyl-6-methoxy- 1,4-benzoquinol => 2-Octaprenyl-3-methyl-5-hydroxy-6-methoxy-1,4-benzoquinol in the cytosol. 2-Octaprenyl-3-methyl-6-methoxy-1,4-benzoquinol hydroxylase, no gene assigned.
- 2-Octaprenyl-3-methyl-5-hydroxy-6-methoxy-1,4-benzoquinol + S-Adenosyl-L-methionine => Ubiquinol-8 + S-Adenosyl-L-homocysteine + H+ in the cytosol. 3-Dimethylubiquinonol 3-methyltransferase (EC 2.1.1.64), no gene assigned.
- 2 ATP + 3 H2O + 2-Octaprenyl-3-methyl-6-methoxy- 1,4-benzoquinol + NAD+ => 2-Octaprenyl-3-methyl-5-hydroxy-6-methoxy-1,4-benzoquinol + 2 Phosphate + 2 ADP + 3 H+ + NADH in the cytosol. 2-Octaprenyl-3-methyl-6-methoxy-1,4-benzoquinol hydroxylase (anaerobic), no gene assigned.
- 3 H2O + 2 ATP + NAD+ + 2-Octaprenyl-6-methoxyphenol => NADH + 2 ADP + 2-Octaprenyl-6-methoxy-1,4-benzoquinol + 2 Phosphate + 3 H+ in the cytosol. 2-octaprenyl-6-methoxyphenol hydroxylase (anaerobic), no gene assigned.
- 3 H2O + 2 ATP + NAD+ + 2-Octaprenylphenol => 2 Phosphate + 2-Octaprenyl-6-hydroxyphenol + 2 ADP + 3 H+ + NADH in the cytosol. 2-Octaprenylphenol hydroxylase (anaerobic), no gene assigned.
- 8 Isopentenyl diphosphate + Farnesyl diphosphate => Undecaprenyl diphosphate + 8 Diphosphate in the cytosol. Undecaprenyl diphosphate synthase (EC 2.5.1, 2.5.1.31, 2.5.1.), no gene assigned.
- Isopentenyl diphosphate <=> Dimethylallyl diphosphate in the cytosol. Isopentenyl-diphosphate D-isomerase (EC 5.3.3.2), no gene assigned.
- 1-hydroxy-2-methyl-2-(E)-butenyl 4-diphosphate + H+ + NADH => H2O + Isopentenyl diphosphate + NAD+ in the cytosol. 1-hydroxy-2-methyl-2-(E)-butenyl 4-diphosphate reductase (ipdp) (EC 1.17.1.2), no gene assigned.
- O-Phospho-4-hydroxy-L-threonine + 1-deoxy-D-xylulose 5-phosphate + NAD+ => 2 H2O + NADH + Pyridoxine 5'-phosphate + Phosphate + H+ + CO2 in the cytosol. Pyridoxine 5'-phosphate synthase, no gene assigned.
- NAD+ + Pyridoxine 5'-phosphate => NADH + Pyridoxal 5'-phosphate + H+ in the cytosol. Pyridoxine 5'-phosphate oxidase (anaerboic, no gene assigned.
- D-Alanine + Pyridoxal 5'-phosphate => Pyridoxamine 5'-phosphate + Pyruvate in the cytosol. D-alanine transaminase, no gene assigned.
- Pyridoxamine 5'-phosphate + H2O => Pyridoxamine + Phosphate in the cytosol. Hypothetical enyme (EC 3.1.3.74), no gene assigned.
- Pyridoxamine + ATP => Pyridoxamine 5'-phosphate + H+ + ADP in the cytosol. Pyridoxamine kinase (EC 2.7.1.35), no gene assigned.
- O2 + H2O + Pyridoxamine 5'-phosphate => Pyridoxal 5'-phosphate + Hydrogen peroxide + Ammonium in the cytosol. Pyridoxamine 5'-phosphate oxidase (EC 1.4.3.5), no gene assigned.
- Pyridoxal 5'-phosphate + L-Alanine => Pyridoxamine 5'-phosphate + Pyruvate in the cytosol. Alanine transaminase, no gene assigned.
- H2O + Pyridoxal 5'-phosphate => Phosphate + Pyridoxal in the cytosol. Pyridoxal 5-phosphate phosphatase (EC 3.1.3.74), no gene assigned.
- Pyridoxal + ATP => Pyridoxal 5'-phosphate + H+ + ADP in the cytosol. Pyridoxal kinase (EC 2.7.1.35), no gene assigned.
- Pyridoxine 5'-phosphate + O2 => Hydrogen peroxide + Pyridoxal 5'-phosphate in the cytosol. Pyridoxine 5'-phosphate oxidase (EC 1.4.3.5), no gene assigned.
- H2O + Pyridoxine 5'-phosphate => Pyridoxine + Phosphate in the cytosol. Pyridoxine 5-phosphate phosphatase (EC 3.1.3.74), no gene assigned.
- Pyridoxine + ATP => H+ + ADP + Pyridoxine 5'-phosphate in the cytosol. Pyridoxine kinase (EC 2.7.1.35), no gene assigned.
- NADPH + IscS with bound sulfur + ATP + Dehydroglycine + 1-deoxy-D-xylulose 5-phosphate + H+ => 2 H2O + NADP+ + 4-Methyl-5-(2-phosphoethyl)-thiazole + Diphosphate + IscS sulfur acceptor protein + CO2 + AMP in the cytosol. Thiazole phosphate synthesis, no gene assigned.
- 4-Methyl-5-(2-phosphoethyl)-thiazole + H+ + 2-Methyl-4-amino-5-hydroxymethylpyrimidine diphosphate => Diphosphate + Thiamin monophosphate in the cytosol. Thiamine-phosphate diphosphorylase (EC 2.5.1.3), no gene assigned.
- ATP + Thiamin monophosphate => Thiamine diphosphate + ADP in the cytosol. Thiamine-phosphate kinase (EC 2.7.4.16), no gene assigned.
- Thiamine diphosphate + H2O => Phosphate + H+ + Thiamin monophosphate in the cytosol. Thiamin pyrophosphatase (EC 3.6.1, 3.6.1.-, 3.6.1.15), no gene assigned.
- Thiamine diphosphate + H+ + ADP => Adenosine thiamine triphosphate + Phosphate in the cytosol. ThDP adenylyl transferase (EC 2.7.7), no gene assigned.
- L-Cysteine + IscS sulfur acceptor protein => L-Alanine + IscS with bound sulfur in the cytosol. ISC Cysteine desulfuration, no gene assigned.
- L-Alanine + Pimeloyl-[acyl-carrier protein] => 8-Amino-7-oxononanoate + ACP + CO2 in the cytosol. 8-amino-7-oxononanoate synthase (EC 2.3.1.47), no gene assigned.
- 8-Amino-7-oxononanoate + S-Adenosyl-L-methionine <=> S-Adenosyl-4-methylthio-2-oxobutanoate + 7,8-Diaminononanoate in the cytosol. Adenosylmethionine-8-amino-7-oxononanoate transaminase (EC 2.6.1.62), no gene assigned.
- ATP + CO2 + 7,8-Diaminononanoate => Phosphate + Dethiobiotin + 3 H+ + ADP in the cytosol. Dethiobiotin synthase (EC 6.3.3.3), no gene assigned.
- Dethiobiotin + [2Fe-2S] iron-sulfur cluster + S-Adenosyl-L-methionine => dad__5 + Biotin + H+ + L-Methionine + [2Fe-1S] desulfurated iron-sulfur cluster in the cytosol. Biotin synthase, no gene assigned.
- IscS with bound sulfur + [2Fe-1S] desulfurated iron-sulfur cluster + IscU scaffold protein => IscS sulfur acceptor protein + 4 H+ + iscu__2fe2s in the cytosol. ISC [2Fe-2S] regeneration, no gene assigned.
- 2 IscS with bound sulfur + 2 Fe2+ + FADH2 + iscu__2fe2s => iscu__2fe2s2 + 2 IscS sulfur acceptor protein + 6 H+ + FAD in the cytosol. ISC [2Fe-2S] Synthesis II, no gene assigned.
- iscu__2fe2s2 + FADH2 + 2 H+ => iscu__4fe4s + FAD in the cytosol. ISC [4Fe-4S] Reduction, no gene assigned.
- iscu__4fe4s + 4 H+ => IscU scaffold protein + [4Fe-4S] iron-sulfur cluster in the cytosol. ISC [4Fe-4S] Transfer, no gene assigned.
- Hydrogen peroxide + 2 [4Fe-4S] iron-sulfur cluster + 2 H+ => 2 H2O + 2 Iron (Fe3+) + 2 [3Fe-4S] damaged iron-sulfur cluster in the cytosol. Iron-sulfur cluster damage (peroxide, spontaneous), no gene assigned.
- Fe2+ + [3Fe-4S] damaged iron-sulfur cluster => [4Fe-4S] iron-sulfur cluster in the cytosol. Iron-sulfur cluster repair, no gene assigned.
- 2 [4Fe-4S] iron-sulfur cluster + 2 Nitric oxide + 2 H+ => H2O + 2 Iron (Fe3+) + Nitrous oxide + 2 [3Fe-4S] damaged iron-sulfur cluster in the cytosol. Iron-sulfur cluster damage (nitrous oxide, spontaneous), no gene assigned.
- 2 Iron (Fe3+) + FADH2 => 2 Fe2+ + 2 H+ + FAD in the cytosol. Fe(III) reduction, no gene assigned.
- Fe2+ + Protoporphyrin => 2 H+ + Protoheme in the cytosol. Ferrochelatase (EC 4.99.1.1), no gene assigned.
- 2 IscS with bound sulfur + 2 Fe2+ + FADH2 + IscU scaffold protein => 2 IscS sulfur acceptor protein + 6 H+ + iscu__2fe2s + FAD in the cytosol. ISC [2Fe-2S] Synthesis, no gene assigned.
- iscu__2fe2s + 4 H+ => IscU scaffold protein + [2Fe-2S] iron-sulfur cluster in the cytosol. ISC [2Fe-2S] Transfer, no gene assigned.
- H2O + ATP + SufBCD scaffold complex + 2 Fe2+ + 2 SufSE with bound sulfur + FADH2 => sufbcd__2fe2s + 7 H+ + ADP + 2 SufSE sulfur acceptor complex + Phosphate + FAD in the cytosol. SUF [2Fe-2S] Synthesis, no gene assigned.
- H2O + ATP + 2 Fe2+ + 2 SufSE with bound sulfur + sufbcd__2fe2s + FADH2 => Phosphate + 7 H+ + ADP + 2 SufSE sulfur acceptor complex + sufbcd__2fe2s2 + FAD in the cytosol. SUF [2Fe-2S] Synthesis II, no gene assigned.
- FADH2 + sufbcd__2fe2s2 + 2 H+ => sufbcd__4fe4s + FAD in the cytosol. SUF [4Fe-4S] Reduction, no gene assigned.
- 4 H+ + sufbcd__4fe4s => [4Fe-4S] iron-sulfur cluster + SufBCD scaffold complex in the cytosol. SUF [4Fe-4S] Transfer, no gene assigned.
- NAD+ + [4Fe-4S] iron-sulfur cluster + H+ + 2 S-Adenosyl-L-methionine + Octanoate (protein bound) => 2 dad__5 + 2 Fe2+ + [2Fe-2S] iron-sulfur cluster + 2 L-Methionine + NADH + Lipoate (protein bound) in the cytosol. Lipoate synthase, no gene assigned.
- dad__5 + H2O => Adenine + 5'-deoxyribose in the cytosol. 5'-deoxyadenosine nuclosidase, no gene assigned.
- Fe2+ + Sirohydrochlorin => Siroheme + 3 H+ in the cytosol. Sirohydrochlorin ferrochelatase (EC 4.99.1.4), no gene assigned.
- H2O + ATP + SufBCD scaffold complex + SufSE with bound sulfur + [2Fe-1S] desulfurated iron-sulfur cluster => sufbcd__2fe2s + 5 H+ + ADP + SufSE sulfur acceptor complex + Phosphate in the cytosol. SUF [2Fe-2S] regeneration, no gene assigned.
- 4 H+ + sufbcd__2fe2s => [2Fe-2S] iron-sulfur cluster + SufBCD scaffold complex in the cytosol. SUF [2Fe-2S] Transfer, no gene assigned.
- L-Cysteine + SufSE sulfur acceptor complex => L-Alanine + SufSE with bound sulfur in the cytosol. SUF Cysteine desulfuration, no gene assigned.
- IscS with bound sulfur + MoaD Protein with bound AMP + NADH => MoaD Protein with thiocarboxylate + IscS sulfur acceptor protein + AMP + NAD+ in the cytosol. MoaD sulfuration (nadh, assumed), no gene assigned.
- Copper + 2 MoaD Protein with thiocarboxylate + Cyclic pyranopterin monophosphate => Molybdopterin + 5 H+ + 2 MoaD Protein with carboxylate in the cytosol. Molybdopterin synthase, no gene assigned.
- H+ + ATP + MoaD Protein with carboxylate => MoaD Protein with bound AMP + Diphosphate in the cytosol. Molybdopterin synthase sulfurylase, no gene assigned.
- H+ + Molybdopterin + ATP => Diphosphate + Adenylated molybdopterin in the cytosol. Molybdopterin adenylyltransferase (EC 2.7.7.75), no gene assigned.
- Molybdenum cofactor + Adenylated molybdopterin => Copper + AMP + Bis-molybdenum cofactor in the cytosol. Bis-molybdenum cofactor synthase, no gene assigned.
- GTP + Bis-molybdenum cofactor + H+ => Bis-molybdopterin mono-guanine dinucleotide + Diphosphate in the cytosol. Bis-molybdopterin guanine dinucleotide synthase (single GDP), no gene assigned.
- Bis-molybdopterin mono-guanine dinucleotide + GTP + H+ => Diphosphate + Bis-molybdopterin guanine dinucleotide in the cytosol. Bis-molybdopterin guanine dinucleotide synthase, no gene assigned.
- Tungsten binding cofactor + Adenylated molybdopterin => Copper + Tungsten bispterin cofactor + AMP in the cytosol. Tungsten bispterin cofactor synthase, no gene assigned.
- Tungsten bispterin cofactor + GTP + H+ => Diphosphate + Tungsten bispterin cofactor mono-guanine dinucleotide in the cytosol. Tungsten bispterin guanine dinucleotide synthase (single GDP), no gene assigned.
- GTP + H+ + Tungsten bispterin cofactor mono-guanine dinucleotide => Tungsten bispterin cofactor guanine dinucleotide + Diphosphate in the cytosol. Tungsten bispterin guanine dinucleotide synthase, no gene assigned.
- Molybdate + 2 H+ + Adenylated molybdopterin => Copper + H2O + Molybdenum cofactor + AMP in the cytosol. Molybdenum cofactor synthase, no gene assigned.
- CTP + H+ + Molybdenum cofactor => Diphosphate + Molybdopterin cytosine dinucleotide in the cytosol. Molybdopterin cytidine dinucleotide synthase, no gene assigned.
- GTP + H+ + Molybdenum cofactor => Diphosphate + Molybdopterin guanine dinucleotide in the cytosol. Molybdopterin guanine dinucleotide synthase, no gene assigned.
- Tungstate + 2 H+ + Adenylated molybdopterin => Copper + H2O + AMP + Tungsten binding cofactor in the cytosol. Tungsten pterin cofactor synthase, no gene assigned.
- L-Cysteine + ATP + L-Glutamate => Phosphate + H+ + ADP + Gamma-L-Glutamyl-L-cysteine in the cytosol. Gamma-glutamylcysteine synthetase (EC 6.3.2.2), no gene assigned.
- ATP + Gamma-L-Glutamyl-L-cysteine + Glycine => Phosphate + H+ + ADP + Reduced glutathione in the cytosol. Glutathione synthetase (EC 6.3.2.3), no gene assigned.
- Reduced glutathione + Formaldehyde <=> Hydroxymethylglutathione in the cytosol. Formaldehyde glutathione ligase (spontaneous) (EC 4.4.1.22), no gene assigned.
- NAD+ + Hydroxymethylglutathione <=> S-Formylglutathione + NADH + H+ in the cytosol. Formaldehyde dehydrogenase (EC 1.1.1, 1.1.1.284), no gene assigned.
- H2O + S-Formylglutathione => Reduced glutathione + H+ + Formate in the cytosol. S-Formylglutathione hydralase (EC 3.1.2.12), no gene assigned.
- NADPH + H+ + Oxidized glutathione <=> NADP+ + 2 Reduced glutathione in the cytosol. Glutathione oxidoreductase (EC 1.8.1.7), no gene assigned.
- ATP + L-Glutamate + TRNA (Glu) => AMP + L-Glutamyl-tRNA(Glu) + Diphosphate in the cytosol. Glutamyl-tRNA synthetase (EC 6.1.1, 6.1.1.17, 6.1.1.24), no gene assigned.
- NADPH + H+ + L-Glutamyl-tRNA(Glu) => NADP+ + L-Glutamate 1-semialdehyde + TRNA (Glu) in the cytosol. Glutamyl-tRNA reductase (EC 1.2.1.70), no gene assigned.
- L-Glutamate 1-semialdehyde <=> 5-Amino-4-oxopentanoate in the cytosol. Glutamate-1-semialdehyde aminotransferase (EC 5.4.3.8), no gene assigned.
- 2 5-Amino-4-oxopentanoate => Porphobilinogen + H+ + 2 H2O in the cytosol. Porphobilinogen synthase (EC 4.2.1.24), no gene assigned.
- 4 Porphobilinogen + H2O => Hydroxymethylbilane + 4 Ammonium in the cytosol. Hydroxymethylbilane synthase (EC 2.5.1.61, 4.3.1.8), no gene assigned.
- Hydroxymethylbilane => H2O + Uroporphyrinogen III in the cytosol. Uroporphyrinogen-III synthase (EC 4.2.1.75), no gene assigned.
- 2 S-Adenosyl-L-methionine + Uroporphyrinogen III => Dihydrosirohydrochlorin + 2 S-Adenosyl-L-homocysteine + H+ in the cytosol. Uroporphyrinogen methyltransferase (EC 2.1.1.107), no gene assigned.
- Dihydrosirohydrochlorin + NAD+ => NADH + Sirohydrochlorin + H+ in the cytosol. Sirohydrochlorin dehydrogenase (NAD) (EC 1.3.1.76), no gene assigned.
- 4 H+ + Uroporphyrinogen III => 4 CO2 + Coproporphyrinogen III in the cytosol. Uroporphyrinogen decarboxylase (uroporphyrinogen III) (EC 4.1.1.37), no gene assigned.
- O2 + Coproporphyrinogen III + 2 H+ => 2 H2O + Protoporphyrinogen IX + 2 CO2 in the cytosol. Coproporphyrinogen oxidase (O2 required) (EC 1.3.3.3), no gene assigned.
- Protoporphyrinogen IX + 1.5 O2 => Protoporphyrin + 3 H2O in the cytosol. Protoporphyrinogen oxidase (aerobic) (EC 1.3.3.4), no gene assigned.
- 3 Fumarate + Protoporphyrinogen IX => Protoporphyrin + 3 Succinate in the cytosol. Protoporphyrinogen oxidase (anaerobic) (EC 1.3.3.4), no gene assigned.
- Coproporphyrinogen III + 2 S-Adenosyl-L-methionine => 2 dad__5 + Protoporphyrinogen IX + 2 L-Methionine + 2 CO2 in the cytosol. Oxygen Independent coproporphyrinogen-III oxidase (EC 1.3.98.3, 1.3.99.22), no gene assigned.
- 2-Oxo-3-hydroxy-4-phosphobutanoate + L-Glutamate <=> 2-Oxoglutarate + O-Phospho-4-hydroxy-L-threonine in the cytosol. O-Phospho-4-hydroxy-L-threonine:2-oxoglutarate aminotransferase (EC 2.6.1.52), no gene assigned.
- 2-Oxoglutarate + Isochorismate + H+ => CO2 + 2-succinyl-5-enolpyruvyl-6-hydroxy-3-cyclohexene-1-carboxylate in the cytosol. 2-succinyl-5-enolpyruvyl-6-hydroxy-3-cyclohexene-1-carboxylate synthase (EC 2.2.1.9), no gene assigned.
- 2-succinyl-5-enolpyruvyl-6-hydroxy-3-cyclohexene-1-carboxylate => Pyruvate + 2-Succinyl-6-hydroxy-2,4-cyclohexadiene-1-carboxylate in the cytosol. 2-succinyl-6-hydroxy-2,4-cyclohexadiene 1-carboxylate synthase (EC 4.2.99.20), no gene assigned.
- 2-Succinyl-6-hydroxy-2,4-cyclohexadiene-1-carboxylate => O-Succinylbenzoate + H2O in the cytosol. O-succinylbenzoate-CoA synthase (EC 4.2.1.113), no gene assigned.
- O-Succinylbenzoate + ATP + CoA => Diphosphate + AMP + O-Succinylbenzoyl-CoA in the cytosol. O-succinylbenzoate-CoA ligase (EC 6.2.1.26), no gene assigned.
- O-Succinylbenzoyl-CoA + H+ => H2O + 1,4-dihydroxy-2-napthoyl-CoA in the cytosol. 1,4-dihydroxy-2-napthoyl-CoA synthase, no gene assigned.
- H2O + 1,4-dihydroxy-2-napthoyl-CoA => 1,4-Dihydroxy-2-naphthoate + CoA + H+ in the cytosol. 1,4-dihydroxy-2-napthoyl-CoA thioesterase, no gene assigned.
- O-Phospho-4-hydroxy-L-threonine + H2O => Phosphate + 4-Hydroxy-L-threonine in the cytosol. 4-Hydroxy-L-threonine synthase (EC 4.2.3, 4.2.3.1), no gene assigned.
- H2O + NAD+ + 5-amino-1-(5-phospho-D-ribosyl)imidazole => 4-Amino-2-methyl-5-phosphomethylpyrimidine + 3 H+ + 2 Formate + NADH in the cytosol. 4-amino-2-methyl-5-phosphomethylpyrimidine synthetase, no gene assigned.
- 4-Amino-2-methyl-5-phosphomethylpyrimidine + ATP => 2-Methyl-4-amino-5-hydroxymethylpyrimidine diphosphate + ADP in the cytosol. Phosphomethylpyrimidine kinase (EC 2.7.4.7), no gene assigned.
- H2O + 2-Methyl-4-amino-5-hydroxymethylpyrimidine diphosphate => 4-Amino-2-methyl-5-phosphomethylpyrimidine + Phosphate + H+ in the cytosol. 2-Methyl-4-amino-5-hydroxymethylpyrimidine diphosphatase, no gene assigned.
- L-Aspartate + H+ => CO2 + ala__B in the cytosol. Aspartate 1-decarboxylase (EC 4.1.1.11, 4.1.1.15), no gene assigned.
- ATP + (R)-Pantoate + ala__B => Diphosphate + (R)-Pantothenate + H+ + AMP in the cytosol. Pantothenate synthase (EC 6.3.2.1), no gene assigned.
- (R)-Pantothenate + ATP => D-4'-Phosphopantothenate + H+ + ADP in the cytosol. Pantothenate kinase (EC 2.7.1.33), no gene assigned.
- L-Cysteine + CTP + D-4'-Phosphopantothenate => CMP + Diphosphate + N-((R)-4-Phosphopantothenoyl)-L-cysteine + H+ in the cytosol. Phosphopantothenate-cysteine ligase (EC 6.3.2.5), no gene assigned.
- N-((R)-4-Phosphopantothenoyl)-L-cysteine + H+ => Pantetheine 4'-phosphate + CO2 in the cytosol. Phosphopantothenoylcysteine decarboxylase (EC 4.1.1.36), no gene assigned.
- Pantetheine 4'-phosphate + H+ + ATP => Diphosphate + Dephospho-CoA in the cytosol. Pantetheine-phosphate adenylyltransferase (EC 2.7.7.3), no gene assigned.
- Dephospho-CoA + ATP => CoA + ADP + H+ in the cytosol. Dephospho-CoA kinase (EC 2.7.1.24), no gene assigned.
- Dephospho-CoA + ATP => 2'-(5''-triphosphoribosyl)-3'-dephospho-CoA + Adenine in the cytosol. Triphosphoribosyl-dephospho-CoA synthase (EC 2.4.2.52), no gene assigned.
- L-Aspartate + Ubiquinone-8 => Ubiquinol-8 + Iminoaspartate + H+ in the cytosol. L-aspartate oxidase, no gene assigned.
- Dihydroxyacetone phosphate + Iminoaspartate => Quinolinate + Phosphate + 2 H2O in the cytosol. Quinolinate synthase (EC 2.5.1.72), no gene assigned.
- Quinolinate + 2 H+ + 5-Phospho-alpha-D-ribose 1-diphosphate => Nicotinate D-ribonucleotide + Diphosphate + CO2 in the cytosol. Nicotinate-nucleotide diphosphorylase (carboxylating) (EC 2.4.2.19), no gene assigned.
- 5,6-Dimethylbenzimidazole + Nicotinate D-ribonucleotide => N1-(5-Phospho-alpha-D-ribosyl)-5,6-dimethylbenzimidazole + H+ + Nicotinate in the cytosol. Nicotinate-nucleotide dimethylbenzimidazole phosphoribosyltransferase (EC 2.4.2.21), no gene assigned.
- N1-(5-Phospho-alpha-D-ribosyl)-5,6-dimethylbenzimidazole + H2O => Phosphate + N1-(alpha-D-ribosyl)-5,6-dimethylbenzimidazole in the cytosol. Alpha-ribazole 5-phosphate phosphatase (EC 3.1.3.73), no gene assigned.
- N1-(alpha-D-ribosyl)-5,6-dimethylbenzimidazole + Adenosine-GDP-cobinamide => Adenosylcobalamin + GMP + H+ in the cytosol. Adenosylcobalamin 5'-phosphate synthase (EC 2.7.8.26), no gene assigned.
- Cob(I)alamin + H+ + ATP <=> Adenosylcobalamin + Inorganic triphosphate in the cytosol. Cob(I)alamin adenosyltransferase (EC 2.5.1.17), no gene assigned.
- Cobinamide + H+ + ATP <=> Inorganic triphosphate + Adenosyl cobinamide in the cytosol. Cobinamide adenyltransferase (EC 2.5.1.17), no gene assigned.
- Adenosyl cobinamide + ATP => Adenosyl cobinamide phosphate + H+ + ADP in the cytosol. Adenosyl cobinamide kinase (EC 2.7.1.156), no gene assigned.
- Adenosyl cobinamide phosphate + GTP + H+ => Diphosphate + Adenosine-GDP-cobinamide in the cytosol. Adenosyl cobinamide phosphate guanyltransferase (EC 2.7.7.62), no gene assigned.
- H2O + ATP + Nicotinate + 5-Phospho-alpha-D-ribose 1-diphosphate => Nicotinate D-ribonucleotide + Diphosphate + ADP + Phosphate in the cytosol. Nicotinic acid mononucleotide pyrophosphorylase (EC 6.3.4.21), no gene assigned.
- L-Aspartate + Menaquinone 8 => Iminoaspartate + H+ + Menaquinol 8 in the cytosol. L-aspartate oxidase, no gene assigned.
- L-Aspartate + Fumarate => Succinate + Iminoaspartate + H+ in the cytosol. L-aspartate oxidase (EC 1.5.99), no gene assigned.
- L-Aspartate + O2 => Iminoaspartate + H+ + Hydrogen peroxide in the cytosol. L-aspartate oxidase (EC 1.4.3.16), no gene assigned.
- D-biotin d-sulfoxide + H+ + NADH => H2O + Biotin + NAD+ in the cytosol. Biotin sulfoxide reductase, no gene assigned.
- NADPH + D-biotin d-sulfoxide + H+ => H2O + NADP+ + Biotin in the cytosol. Biotin sulfoxide reductase (EC 1.-.-.-), no gene assigned.
- Chorismate => 4-Hydroxybenzoate + Pyruvate in the cytosol. Chorismate pyruvate lyase (EC 4.1.3.40), no gene assigned.
- GTP + H2O => Diphosphate + Cyclic pyranopterin monophosphate in the cytosol. Cyclic pyranopterin monophosphate synthase (EC 4.1.99.18), no gene assigned.
- D-Ribulose 5-phosphate => H+ + 3,4-dihydroxy-2-butanone 4-phosphate + Formate in the cytosol. 3,4-Dihydroxy-2-butanone-4-phosphate synthase (EC 4.1.99.12), no gene assigned.
- 4-(1-D-Ribitylamino)-5-aminouracil + 3,4-dihydroxy-2-butanone 4-phosphate => 2 H2O + 6,7-Dimethyl-8-(1-D-ribityl)lumazine + Phosphate in the cytosol. Riboflavin synthase (EC 2.5.1.78, 2.5.1.9), no gene assigned.
- 2 6,7-Dimethyl-8-(1-D-ribityl)lumazine => 4-(1-D-Ribitylamino)-5-aminouracil + Riboflavin in the cytosol. Riboflavin synthase (EC 2.5.1.9), no gene assigned.
- NADPH + H+ + Riboflavin => Reduced riboflavin + NADP+ in the cytosol. Flavin reductase (EC 1.5.1.30, 1.5.1.41), no gene assigned.
- NADH + H+ + Riboflavin => Reduced riboflavin + NAD+ in the cytosol. Flavin reductase (NAD) (EC 1.5.1.36, 1.5.1.41), no gene assigned.
- ATP + Riboflavin => FMN + H+ + ADP in the cytosol. Riboflavin kinase (EC 2.7.1.26), no gene assigned.
- FMN + H+ + ATP => Diphosphate + FAD in the cytosol. FMN adenylyltransferase (EC 2.7.7.2), no gene assigned.
- NADH + FMN + H+ => Reduced FMN + NAD+ in the cytosol. FMN reductase (EC 1.5.1.-, 1.5.1.36, 1.5.1.39), no gene assigned.
- NADPH + FMN + H+ => Reduced FMN + NADP+ in the cytosol. FMN reductase (EC 1.5.1.-, 1.5.1.38, 1.5.1.39), no gene assigned.
- H2O + 2,3-dihydroxybenzoylserine => 2,3-Dihydroxybenzoate + L-Serine in the cytosol. 2,3-dihydroxybenzoylserine hydrolase, no gene assigned.
- NAD+ + 2,3-Dihydro-2,3-dihydroxybenzoate <=> 2,3-Dihydroxybenzoate + NADH + H+ in the cytosol. 2,3-dihydro-2,3-dihydroxybenzoate dehydrogenase (EC 1.3.1.28), no gene assigned.
- 2,3-Dihydroxybenzoate + H+ + ATP => (2,3-Dihydroxybenzoyl)adenylate + Diphosphate in the cytosol. 2,3-dihydroxybenzoate adenylate synthase (EC 2.7.7.58), no gene assigned.
- 3 (2,3-Dihydroxybenzoyl)adenylate + 3 L-seryl-AMP => Enterochelin + 9 H+ + 6 AMP in the cytosol. Enterochelin synthase, no gene assigned.
- L-Serine + H+ + ATP <=> Diphosphate + L-seryl-AMP in the cytosol. (L-seryl)adenylate synthase, no gene assigned.
- ATP + 1-deoxy-D-xylulose => ADP + 1-deoxy-D-xylulose 5-phosphate + H+ in the cytosol. 1-Deoxy-D-xylulose kinase (EC 2.7.1), no gene assigned.
- H2O + D-Erythrose 4-phosphate + NAD+ <=> 4-Phospho-D-erythronate + 2 H+ + NADH in the cytosol. Erythrose 4-phosphate dehydrogenase (EC 1.2.1.72), no gene assigned.
- 4-Phospho-D-erythronate + NAD+ <=> 2-Oxo-3-hydroxy-4-phosphobutanoate + NADH + H+ in the cytosol. Erythronate 4-phosphate (4per) dehydrogenase (EC 1.1.1.290), no gene assigned.
- FAD + NADH + H+ => FADH2 + NAD+ in the cytosol. FAD reductase (EC 1.5.1.36, 1.5.1.37, 1.5.1.45), no gene assigned.
- NADPH + H+ + FAD => FADH2 + NADP+ in the cytosol. FAD reductase (EC 1.5.1.30, 1.5.1.45), no gene assigned.
- GDP + ATP => Guanosine 3',5'-bis(diphosphate) + H+ + AMP in the cytosol. GDP diphosphokinase (EC 2.7.6.5), no gene assigned.
- H2O + Guanosine 3',5'-bis(diphosphate) => Diphosphate + GDP in the cytosol. Guanosine-3',5'-bis(diphosphate) 3'-diphosphatase (EC 3.1.7.2), no gene assigned.
- Reduced glutathione + H2O => L-Glutamate + Cys Gly in the periplasm. Glutathione hydralase (periplasmic) (EC 3.4.19, 3.4.19.13), no gene assigned.
- H2O + GTP => H+ + Formate + 2-Amino-4-hydroxy-6-(erythro-1,2,3-trihydroxypropyl)dihydropteridine triphosphate in the cytosol. GTP cyclohydrolase I (EC 3.5.4.16), no gene assigned.
- H2O + 2-Amino-4-hydroxy-6-(erythro-1,2,3-trihydroxypropyl)dihydropteridine triphosphate => Acetaldehyde + H+ + Inorganic triphosphate + 6-carboxy-5,6,7,8-tetrahydropterin in the cytosol. 6-carboxy-5,6,7,8-tetrahydropterin synthase (EC 4.1.2.50), no gene assigned.
- H+ + 6-carboxy-5,6,7,8-tetrahydropterin => 7-deaza-7-carboxyguanine + Ammonium in the cytosol. 7-deaza-7-carboxyguanine synthase (EC 4.3.99.3), no gene assigned.
- 7-deaza-7-carboxyguanine + ATP + Ammonium => 7-cyano-7-carbaguanine + H2O + H+ + ADP + Phosphate in the cytosol. 7-cyano-7-carbaguanine synthase (EC 6.3.4.20), no gene assigned.
- 7-cyano-7-carbaguanine + 2 NADPH + 3 H+ => 7-aminomethyl-7-deazaguanine + 2 NADP+ in the cytosol. 7-cyano-7-deazaguanine reductase (EC 1.7.1.13), no gene assigned.
- 2-Amino-4-hydroxy-6-(erythro-1,2,3-trihydroxypropyl)dihydropteridine triphosphate <=> Dihydromonapterin-triphosphate in the cytosol. Dihydroneopterin triphosphate 2'-epimerase (EC 5.1.99.), no gene assigned.
- 2-Amino-4-hydroxy-6-(erythro-1,2,3-trihydroxypropyl)dihydropteridine triphosphate + H2O => Diphosphate + Dihydroneopterin monophosphate + H+ in the cytosol. Dihydroneopterin triphosphate pyrophosphatase (EC 3.6.1.67), no gene assigned.
- H2O + Dihydroneopterin monophosphate => Dihydroneopterin + Phosphate in the cytosol. Dihydroneopterin monophosphate dephosphorylase (EC 3.6.1, 3.6.1.-), no gene assigned.
- Dihydroneopterin <=> 6-hydroxymethyl dihydropterin + Glycolaldehyde in the cytosol. Dihydroneopterin aldolase reversible (EC 4.1.2.25), no gene assigned.
- 6-hydroxymethyl dihydropterin + ATP => 6-hydroxymethyl-dihydropterin pyrophosphate + H+ + AMP in the cytosol. 6-hydroxymethyl-dihydropterin pyrophosphokinase (EC 2.7.6.3), no gene assigned.
- Dihydroneopterin <=> Dihydromonapterin in the cytosol. Dihydroneopterin epimerase, no gene assigned.
- Dihydromonapterin + NADPH + H+ => Tetrahydromonapterin + NADP+ in the cytosol. Dihydromonapterin reductase, no gene assigned.
- 3 H2O + GTP => Diphosphate + 2,5-Diamino-6-(ribosylamino)-4-(3H)-pyrimidinone 5'-phosphate + Formate + 2 H+ in the cytosol. GTP cyclohydrolase II (25drapp) (EC 3.5.4.25), no gene assigned.
- 2,5-Diamino-6-(ribosylamino)-4-(3H)-pyrimidinone 5'-phosphate + H2O + H+ => 5-Amino-6-(5'-phosphoribosylamino)uracil + Ammonium in the cytosol. Diaminohydroxyphosphoribosylaminopryrimidine deaminase (25drapp) (EC 3.5.4.26), no gene assigned.
- 5-Amino-6-(5'-phosphoribosylamino)uracil + NADPH + H+ => NADP+ + 5-Amino-6-(5'-phosphoribitylamino)uracil in the cytosol. 5-amino-6-(5-phosphoribosylamino)uracil reductase (EC 1.1.1.193), no gene assigned.
- H2O + 5-Amino-6-(5'-phosphoribitylamino)uracil => 4-(1-D-Ribitylamino)-5-aminouracil + Phosphate in the cytosol. Pyrimidine phosphatase (EC 3.1.3.-, 3.1.3.104), no gene assigned.
- GTP + ATP => Guanosine 3'-diphosphate 5'-triphosphate + H+ + AMP in the cytosol. GTP diphosphokinase (EC 2.7.6.5), no gene assigned.
- Guanosine 3'-diphosphate 5'-triphosphate + H2O => Diphosphate + GTP in the cytosol. Guanosine 3'-diphosphate 5'-triphosphate 3'-diphosphatase (EC 3.1.7.2), no gene assigned.
- H2O + Guanosine 3'-diphosphate 5'-triphosphate => Phosphate + Guanosine 3',5'-bis(diphosphate) + H+ in the cytosol. Guanosine-5'-triphosphate,3'-diphosphate diphosphatase (EC 3.6.1.11, 3.6.1.40), no gene assigned.
- 4-Methyl-5-(2-hydroxyethyl)-thiazole + ATP => 4-Methyl-5-(2-phosphoethyl)-thiazole + H+ + ADP in the cytosol. Hydroxyethylthiazole kinase (EC 2.7.1.50), no gene assigned.
- 4-Amino-5-hydroxymethyl-2-methylpyrimidine + ATP => ADP + 4-Amino-2-methyl-5-phosphomethylpyrimidine + H+ in the cytosol. Hydroxymethylpyrimidine kinase (ATP) (EC 2.7.1.49), no gene assigned.
- Chorismate <=> Isochorismate in the cytosol. Isochorismate synthase (EC 5.4.4.2), no gene assigned.
- Isochorismate + H2O => Pyruvate + 2,3-Dihydro-2,3-dihydroxybenzoate in the cytosol. Isochorismatase (EC 3.3.2.1), no gene assigned.
- Lipoate + ATP => Diphosphate + Lipoyl-AMP in the cytosol. Lipoate-ATP adenylate transferase (EC 2.7.7.63, 6.3.1.20), no gene assigned.
- Lipoyl-AMP => AMP + Lipoate (protein bound) in the cytosol. Lipoyl-adenylate protein ligase, no gene assigned.
- H+ + Octanoyl-ACP (n-C8:0ACP) => ACP + Octanoate (protein bound) in the cytosol. Lipoyl(octanoyl) transferase, no gene assigned.
- S-Adenosyl-L-methionine + Malonyl CoA => Malonyl-CoA methyl ester + S-Adenosyl-L-homocysteine in the cytosol. Malonyl-CoA methyltransferase, no gene assigned.
- Malonyl-CoA methyl ester + Malonyl-[acyl-carrier protein] + H+ => 3-Oxo-glutaryl-[acyl-carrier protein] methyl ester + CoA + CO2 in the cytosol. 3-Oxo-glutaryl-[ACP] methyl ester synthase, no gene assigned.
- NADPH + 3-Oxo-glutaryl-[acyl-carrier protein] methyl ester + H+ => 3-Hydroxyglutaryl-[acyl-carrier protein] methyl ester + NADP+ in the cytosol. 3-Oxo-glutaryl-[ACP] methyl ester reductase, no gene assigned.
- 3-Hydroxyglutaryl-[acyl-carrier protein] methyl ester => Enoylglutaryl-[acyl-carrier protein] methyl ester + H2O in the cytosol. 3-Oxo-glutaryl-[ACP] methyl ester dehydratase (EC 4.2.1.59), no gene assigned.
- NADPH + H+ + Enoylglutaryl-[acyl-carrier protein] methyl ester => Glutaryl-[acyl-carrier protein] methyl ester + NADP+ in the cytosol. Enoylglutaryl-[ACP] methyl ester reductase (EC 1.3.1.10), no gene assigned.
- Glutaryl-[acyl-carrier protein] methyl ester + Malonyl-[acyl-carrier protein] + H+ => ACP + 3-Oxo-pimeloyl-[acyl-carrier protein] methyl ester + CO2 in the cytosol. 3-Oxo-pimeloyl-[ACP] methyl ester synthase, no gene assigned.
- NADPH + H+ + 3-Oxo-pimeloyl-[acyl-carrier protein] methyl ester => 3-Hydroxypimeloyl-[acyl-carrier protein] methyl ester + NADP+ in the cytosol. 3-Oxo-pimeloyl-[ACP] methyl ester reductase, no gene assigned.
- 3-Hydroxypimeloyl-[acyl-carrier protein] methyl ester => Enoylpimeloyl-[acyl-carrier protein] methyl ester + H2O in the cytosol. 3-Oxo-pimeloyl-[ACP] methyl ester dehydratase (EC 4.2.1.59), no gene assigned.
- Enoylpimeloyl-[acyl-carrier protein] methyl ester + NADPH + H+ => Pimeloyl-[acyl-carrier protein] methyl ester + NADP+ in the cytosol. Enoylpimeloyl-[ACP] methyl ester reductase (EC 1.3.1.10), no gene assigned.
- Pimeloyl-[acyl-carrier protein] methyl ester + H2O => Pimeloyl-[acyl-carrier protein] + Methanol in the cytosol. Pimeloyl-[ACP] methyl ester esterase (EC 3.1.1.85), no gene assigned.
- H2O + 3-Methyl-2-oxobutanoate + 5,10-Methylenetetrahydrofolate => 5,6,7,8-Tetrahydrofolate + 2-Dehydropantoate in the cytosol. 3-methyl-2-oxobutanoate hydroxymethyltransferase (EC 2.1.2.11), no gene assigned.
- NADPH + H+ + 2-Dehydropantoate => (R)-Pantoate + NADP+ in the cytosol. 2-dehydropantoate 2-reductase (EC 1.1.1.169), no gene assigned.
- H2O + NAD+ => NMN + 2 H+ + AMP in the cytosol. NAD diphosphatase (EC 3.6.1.22, 3.6.1.9), no gene assigned.
- NMN + ATP + H+ => Diphosphate + NAD+ in the cytosol. Nicotinamide-nucleotide adenylyltransferase (EC 2.7.7.1, 2.7.7.18), no gene assigned.
- H2O + NMN => Nicotinate D-ribonucleotide + Ammonium in the cytosol. Nicotinamide-nucleotide amidase (EC 3.5.1.42), no gene assigned.
- NMN + H2O => Alpha-D-Ribose 5-phosphate + Nicotinamide + H+ in the cytosol. NMN nucleosidase (EC 3.2.2.14), no gene assigned.
- H2O + Nicotinamide => Nicotinate + Ammonium in the cytosol. Nicotinamidase (EC 3.5.1.19), no gene assigned.
- NAD+ + ATP => NADP+ + H+ + ADP in the cytosol. NAD kinase (EC 2.7.1.23), no gene assigned.
- H2O + NAD+ => Nicotinamide + ADPribose + H+ in the cytosol. NAD nucleosidase (EC 3.2.2.5, 3.2.2.6, 3.5.1.-), no gene assigned.
- H2O + NADP+ => Phosphate + NAD+ in the cytosol. NADP phosphatase (EC 3.1.3.-, 3.1.3.1, 3.1.3.2), no gene assigned.
- Deamino-NAD+ + ATP + Ammonium => Diphosphate + AMP + NAD+ + H+ in the cytosol. NAD synthase (nh3) (EC 6.3.1.5, 6.3.5.1), no gene assigned.
- ATP + Octanoate (n-C8:0) + H+ => Diphosphate + AMP + Octanoate (protein bound) in the cytosol. Octanoate non-lipoylated apo domain ligase, no gene assigned.
- Thiamin + ATP => Thiamin monophosphate + H+ + ADP in the cytosol. Thiamine kinase (EC 2.7.1.89), no gene assigned.
- NADPH + L-Tyrosine + S-Adenosyl-L-methionine => dad__5 + NADP+ + Dehydroglycine + H+ + L-Methionine + P-Cresol in the cytosol. Tyrosine lyase (EC 4.1.99.19), no gene assigned.

Subsystem: Cofactor and Prosthetic Group Biosynthesis